A KEGG organism pathway
Organism: Microbacterium sp. CGR1 (Prokaryotes > Bacteria > Actinomycetota > Microbacterium)
Projected from a reference pathway through KEGG orthologs, so not all of it need apply to this organism.

Reactions:
* Daidzin => Daidzein. Daidzin + H2O <=> Daidzein + beta-D-Glucose (R13051, EC 3.2.1.21). Catalysed by beta-glucosidase: AKG07_14785, AKG07_15215, AKG07_15740; beta-glucosidase: AKG07_07220, AKG07_11715, AKG07_14895, AKG07_17315.
* Genistin => Genistein. Genistin + H2O <=> Genistein + beta-D-Glucose (R13052, EC 3.2.1.21). Catalysed by beta-glucosidase: AKG07_14785, AKG07_15215, AKG07_15740; beta-glucosidase: AKG07_07220, AKG07_11715, AKG07_14895, AKG07_17315.
* Isoquercitrin => Quercetin. Isoquercitrin + H2O <=> Quercetin + beta-D-Glucose (R13065, EC 3.2.1.21). Catalysed by beta-glucosidase: AKG07_14785, AKG07_15215, AKG07_15740; beta-glucosidase: AKG07_07220, AKG07_11715, AKG07_14895, AKG07_17315.
* Naringenin 7-O-beta-D-glucoside => Naringenin. Naringenin 7-O-beta-D-glucoside + H2O <=> Naringenin + beta-D-Glucose (R13081, EC 3.2.1.21). Catalysed by beta-glucosidase: AKG07_14785, AKG07_15215, AKG07_15740; beta-glucosidase: AKG07_07220, AKG07_11715, AKG07_14895, AKG07_17315.

This pathway is Degradation of flavonoids - Microbacterium sp. CGR1.
KEGG pathway mim00946
Class: Metabolism > Biosynthesis of other secondary metabolites
